AGORA 1.03 Corynebacterium striatum ATCC 6940: Lipopolysaccharide biosynthesis
Organism: Corynebacterium striatum ATCC 6940
29 reactions and 2 genes.

reaction | equation | compartment | EC | gene rule | PMID
KDOS: 3-Deoxy-D-manno-octulosonate synthase | D-Arabinose + pyruvate => 3-Deoxy-D-manno-2-octulosonate | cytosol | - | unknown gene | -
KDOCT2: 3-deoxy-manno-octulosonate cytidylyltransferase | CTP + 3-Deoxy-D-manno-2-octulosonate => CMP-3-deoxy-D-manno-octulosonate + Diphosphate | cytosol | 2.7.7.38 | g.1991.peg.2421 | -
CDOSKT: 3-deoxy-D-manno-octulosonic acid transferase | CMP-3-deoxy-D-manno-octulosonate + KDO-lipid IV(A) <=> CMP + proton + KDO(2)-lipid IV(A) | cytosol | - | unknown gene | -
EDTXS1: Endotoxin Synthesis (lauroyl transferase) | Dodecanoyl-ACP (n-C12:0ACP) + KDO(2)-lipid IV(A) => acyl carrier protein + KDO(2)-lipid IV(A) with laurate | cytosol | 2.3.1.241 | unknown gene | -
EDTXS2: Endotoxin Synthesis (myristoyl transferase) | KDO(2)-lipid IV(A) with laurate + Myristoyl-ACP (n-C14:0ACP) => acyl carrier protein + KDO(2)-lipid (A) | cytosol | 2.3.1.243 | unknown gene | -
HEPT1: heptosyltransferase I (LPS core synthesis) | ADP-L-glycero-D-manno-heptose + KDO(2)-lipid (A) => ADP + proton + heptosyl-kdo2-lipidA | cytosol | 2.4 | unknown gene | -
HEPT2: heptosyltransferase II (LPS core synthesis) | ADP-L-glycero-D-manno-heptose + heptosyl-kdo2-lipidA => ADP + proton + heptosyl-heptosyl-kdo2-lipidA | cytosol | 2 | unknown gene | -
HEPK1: LPS heptose kinase I (LPS core synthesis) | ATP + heptosyl-heptosyl-kdo2-lipidA => ADP + proton + phospho-heptosyl-heptosyl-kdo2-lipidA | cytosol | - | unknown gene | -
HEPT3: heptosyltransferase III (LPS core synthesis) | ADP-L-glycero-D-manno-heptose + phospho-heptosyl-heptosyl-kdo2-lipidA => ADP + proton + heptosyl-phospho-heptosyl-heptosyl-kdo2-lipidA | cytosol | - | unknown gene | -
HEPK2: LPS heptose kinase II (LPS core synthesis) | ATP + heptosyl-phospho-heptosyl-heptosyl-kdo2-lipidA => ADP + proton + phospho-heptosyl-phospho-heptosyl-heptosyl-kdo2-lipidA | cytosol | - | unknown gene | -
MOAT3C: 3-deoxy-D-manno-octulosonic acid transferase III (LPS core biosynthesis) | CMP-3-deoxy-D-manno-octulosonate + phospho-heptosyl-phospho-heptosyl-heptosyl-kdo2-lipidA => CMP + proton + kdo-phospho-heptosyl-phospho-heptosyl-heptosyl-kdo2-lipidA | cytosol | - | unknown gene | -
RHAT1: rhamnosyltransferase I (LPS core biosynthesis) | dTDP-L-rhamnose + kdo-phospho-heptosyl-phospho-heptosyl-heptosyl-kdo2-lipidA => dTDP + proton + inner core oligosaccharide lipid A (E coli) | cytosol | - | unknown gene | -
GLCTR1: glucosyltransferase I (LPS core synthesis) | inner core oligosaccharide lipid A (E coli) + UDPglucose => glucosyl-inner core oligosaccharide lipid A + proton + UDP | cytosol | - | unknown gene | -
GALT1: galactosyltransferase I (LPS core synthesis) | glucosyl-inner core oligosaccharide lipid A + UDPglucose => galactosyl-glucosyl-inner core oligosaccharide lipid A + proton + UDP | cytosol | - | unknown gene | -
GLCTR2: glucosyltransferase II (LPS core synthesis) | galactosyl-glucosyl-inner core oligosaccharide lipid A + UDPglucose => glucosyl-galactosyl-glucosyl-inner core oligosaccharide lipid A + proton + UDP | cytosol | - | unknown gene | -
GLCTR3: glucosyltransferase III (LPS core synthesis) | glucosyl-galactosyl-glucosyl-inner core oligosaccharide lipid A + UDPglucose => glucosyl-glucosyl-galactosyl-glucosyl-inner core oligosaccharide lipid A + proton + UDP | cytosol | - | unknown gene | -
HEPT4: heptosyltransferase IV (LPS core synthesis) | ADP-L-glycero-D-manno-heptose + glucosyl-glucosyl-galactosyl-glucosyl-inner core oligosaccharide lipid A => ADP + core oligosaccharide lipid A + proton | cytosol | 2.4.1.56 | unknown gene | -
MOAT: 3-deoxy-D-manno-octulosonic acid transferase | CMP-3-deoxy-D-manno-octulosonate + 2,3,23-Tetrakis(beta-hydroxymyristoyl)-D-glucosaminyl-1,6-beta-D-glucosamine 1,4-bisphosphate => CMP + proton + KDO-lipid IV(A) | cytosol | 2.4.99.12 | unknown gene | -
S7PIr: sedoheptulose 7-phosphate isomerase (reversible) | Sedoheptulose 7-phosphate <=> D-Glycero-D-manno-heptose 7-phosphate | cytosol | - | unknown gene | -
GMHEPK: D-glycero-D-manno-heptose 7-phosphate kinase | ATP + D-Glycero-D-manno-heptose 7-phosphate => ADP + D-Glycero-D-manno-heptose 1,7-bisphosphate + proton | cytosol | - | unknown gene | -
GMHEPPA: D-glycero-D-manno-heptose 1,7-bisphosphate phosphatase | D-Glycero-D-manno-heptose 1,7-bisphosphate + Water => D-Glycero-D-manno-heptose 1-phosphate + hydrogenphosphate | cytosol | - | unknown gene | -
GMHEPAT: D-glycero-D-manno-hepose 1-phosphate adenyltransferase | ATP + D-Glycero-D-manno-heptose 1-phosphate + proton => ADP-D-glycero-D-manno-heptose + Diphosphate | cytosol | 2.7.7.70 | unknown gene | -
AGMHE: ADP-D-glycero-D-manno-heptose epimerase | ADP-D-glycero-D-manno-heptose => ADP-L-glycero-D-manno-heptose | cytosol | 5.1.3.20 | unknown gene | -
TDPDRRr: dTDP-4-dehydrorhamnose reductase, reversible | dTDP-4-dehydro-6-deoxy-L-mannose(2-) + proton + Nicotinamide adenine dinucleotide phosphate - reduced <=> dTDP-L-rhamnose + Nicotinamide adenine dinucleotide phosphate | cytosol | - | g.1991.peg.1096 or g.1991.peg.1096 | -
UHGADA: UDP-3-O-acetylglucosamine deacetylase | Water + UDP-3-O-(3-hydroxytetradecanoyl)-N-acetylglucosamine => acetate + UDP-3-O-(3-hydroxytetradecanoyl)-D-glucosamine | cytosol | 3.5.1.108 | unknown gene | -
U23GAAT: UDP-3-O-(3-hydroxymyristoyl)glucosamine acyltransferase | (R)-3-Hydroxytetradecanoyl-[acyl-carrier protein] + UDP-3-O-(3-hydroxytetradecanoyl)-D-glucosamine => acyl carrier protein + proton + UDP-2,3-bis(3-hydroxytetradecanoyl)glucosamine | cytosol | 2.3.1.191 | unknown gene | -
LPADSS: Lipid A disaccaride synthase | 2,3-Bis(3-hydroxytetradecanoyl)-beta-D-glucosaminyl 1-phosphate + UDP-2,3-bis(3-hydroxytetradecanoyl)glucosamine => proton + Lipid A Disaccharide + UDP | cytosol | 2.4.1.182 | unknown gene | -
TDSK: Tetraacyldisaccharide 4kinase | ATP + Lipid A Disaccharide => ADP + proton + 2,3,23-Tetrakis(beta-hydroxymyristoyl)-D-glucosaminyl-1,6-beta-D-glucosamine 1,4-bisphosphate | cytosol | 2.7.1.130 | unknown gene | -
USHD: UDP-sugar hydrolase | Water + UDP-2,3-bis(3-hydroxytetradecanoyl)glucosamine => 2 proton + 2,3-Bis(3-hydroxytetradecanoyl)-beta-D-glucosaminyl 1-phosphate + UMP | cytosol | 3.6.1.54 | unknown gene | -

Genes: g.1991.peg.2421, g.1991.peg.1096